LPL_RA2 (Devlin-Moyer/macaw): Glycerophospholipid metabolism
Organism: Lactiplantibacillus plantarum WCFS1
7 reactions and 6 genes.

- H2O + sn-Glycero-3-phosphocholine -> sn-Glycerol 3-phosphate + Choline in the system. sn-Glycero-3-phosphocholine glycerophosphohydrolase (EC 3.1.4.2, 3.1.4.46), encoded by lp_1578.
- NAD+ + sn-Glycerol 3-phosphate <-> NADH + H+ + Glycerone phosphate in the system. sn-Glycerol-3-phosphate:NAD+ 2-oxidoreductase (EC 1.1.1.8, 1.1.1.94), encoded by lp_0756.
- NADP+ + sn-Glycerol 3-phosphate <-> NADPH + H+ + Glycerone phosphate in the system. sn-Glycerol-3-phosphate:NADP+ 2-oxidoreductase (EC 1.1.1.94), encoded by lp_0756.
- Oxygen + sn-Glycerol 3-phosphate <-> Hydrogen peroxide + Glycerone phosphate in the system. sn-Glycerol-3-phosphate:oxygen 2-oxidoreductase (EC 1.1.3.21), encoded by lp_0371.
- CTP + sn-Glycerol 3-phosphate -> Diphosphate + CDP-glycerol in the system. CTP:sn-glycerol-3-phosphate cytidylyltransferase (EC 2.7.7.39), encoded by lp_1248 or lp_0267.
- H2O + sn-Glycero-3-phosphoethanolamine -> sn-Glycerol 3-phosphate + Ethanolamine in the system. sn-Glycero-3-phosphoethanolamine glycerophosphohydrolase (EC 3.1.4.2, 3.1.4.46), encoded by lp_1578.
- 2 Phosphatidylglycerol <-> Glycerol + Cardiolipin in the system. cardiolipin synthase (EC 2.7.8.-), encoded by lp_3273.

Genes: lp_0756, lp_0371, lp_1248, lp_0267, lp_1578, lp_3273